modelSCE_Hemoglobin (edkerk/pcSecYeastSpecies): Reactions with no subsystem (part 71 of 121)
Organism: Saccharomyces cerevisiae S288C
21256 reactions and 874 genes.

15609. YIL162W M9 GPImisfoldII
   YIL162W_M9_misf_G3 -> YIL162W_M9_misf_G4  (endoplasmic reticulum)

15610. YIL162W_M9_Survaliancecplx formation of misfoled protein_Yos9p_Hrd3p_Hrd1p_Usa1p_Der1p
   YIL162W_M9_misf_G4 -> YIL162W_M9_misf_G5  (endoplasmic reticulum)

15611. YIL162W M9 cycle accumulation
   YIL162W_M9_misf -> YIL162W_M9_misf2  (endoplasmic reticulum)

15612. YIL162W M9 cycle accumulation sec acc kar2p complex
   130 H2O + 130 ATP + YIL162W_M9_misf2 -> 130 H+ + 130 phosphate + 130 ADP + YIL162W_M9_misfolding_acc  (endoplasmic reticulum)

15613. YIL172C folding into c
   YIL172C_peptide -> YIL172C_folding  (cytoplasm)

15614. YIL172C Misfolding
   YIL172C_folding -> YIL172C_misfolding  (cytoplasm)

15615. YIL172C Misfolding
   YIL172C_misfolding -> YIL172C_subunit  (cytoplasm)

15616. r_YIL172C_subunit_degradation
   765 H2O + 765 ATP + YIL172C_subunit -> 765 H+ + 765 phosphate + 50 L-glutamate + 11 L-methionine + 29 L-alanine + 11 L-glutamine + 765 ADP + 42 L-aspartate + 33 L-glycine + 30 L-arginine + 36 L-asparagine + 50 L-serine + 5 L-cysteine + 14 L-histidine + 34 L-isoleucine + 30 L-proline + 29 L-threonine + 20 L-tryptophan + 27 L-tyrosine + 38 L-leucine + 44 L-lysine + 36 L-phenylalanine + 21 L-valine  (cytoplasm)

15617. YIR027C folding into c
   YIR027C_peptide -> YIR027C_folding  (cytoplasm)

15618. YIR027C Misfolding
   YIR027C_folding -> YIR027C_misfolding  (cytoplasm)

15619. YIR027C Misfolding
   YIR027C_misfolding -> YIR027C_subunit  (cytoplasm)

15620. r_YIR027C_subunit_degradation
   598 H2O + 598 ATP + YIR027C_subunit -> 598 H+ + 598 phosphate + 30 L-glutamate + 11 L-methionine + 29 L-alanine + 14 L-glutamine + 598 ADP + 21 L-aspartate + 38 L-glycine + 15 L-arginine + 19 L-asparagine + 33 L-serine + 11 L-cysteine + 15 L-histidine + 30 L-isoleucine + 29 L-proline + 33 L-threonine + 6 L-tryptophan + 10 L-tyrosine + 41 L-leucine + 23 L-lysine + 16 L-phenylalanine + 37 L-valine  (cytoplasm)

15621. YIR028W_Post_translation_PSTA_sec_RAC_complex
   YIR028W_peptide -> YIR028W_translocate_1  (cytoplasm)

15622. YIR028W_Post_translation_PSTA_sec_Ssa1_Ydj1_Snl1_complex
   H2O + ATP + YIR028W_translocate_1 -> H+ + phosphate + ADP + YIR028W_translocate_2  (cytoplasm)

15623. YIR028W_Post_translation_PSTA_sec_SEC61SEC63C_complex
   YIR028W_translocate_2 -> YIR028W_translocate_3  (cytoplasm)

15624. YIR029W folding into c
   YIR029W_peptide -> YIR029W_folding  (cytoplasm)

15625. YIR029W Misfolding
   YIR029W_folding -> YIR029W_misfolding  (cytoplasm)

15626. YIR029W Misfolding
   YIR029W_misfolding -> YIR029W_subunit  (cytoplasm)

15627. r_YIR029W_subunit_degradation
   445 H2O + 445 ATP + YIR029W_subunit -> 445 H+ + 445 phosphate + 29 L-glutamate + 6 L-methionine + 19 L-alanine + 7 L-glutamine + 445 ADP + 21 L-aspartate + 33 L-glycine + 20 L-arginine + 11 L-asparagine + 23 L-serine + 3 L-cysteine + 13 L-histidine + 28 L-isoleucine + 13 L-proline + 15 L-threonine + 9 L-tryptophan + 9 L-tyrosine + 18 L-leucine + 22 L-lysine + 18 L-phenylalanine + 27 L-valine  (cytoplasm)

15628. YIR031C folding into c
   YIR031C_peptide -> YIR031C_folding  (cytoplasm)

15629. YIR031C Misfolding
   YIR031C_folding -> YIR031C_misfolding  (cytoplasm)

15630. YIR031C Misfolding
   YIR031C_misfolding -> YIR031C_subunit  (cytoplasm)

15631. r_YIR031C_subunit_degradation
   720 H2O + 720 ATP + YIR031C_subunit -> 720 H+ + 720 phosphate + 33 L-glutamate + 19 L-methionine + 40 L-alanine + 17 L-glutamine + 720 ADP + 36 L-aspartate + 27 L-glycine + 27 L-arginine + 30 L-asparagine + 30 L-serine + 6 L-cysteine + 15 L-histidine + 40 L-isoleucine + 31 L-proline + 37 L-threonine + 8 L-tryptophan + 19 L-tyrosine + 52 L-leucine + 34 L-lysine + 22 L-phenylalanine + 32 L-valine  (cytoplasm)

15632. YIR032C folding into c
   YIR032C_peptide -> YIR032C_folding  (cytoplasm)

15633. YIR032C Misfolding
   YIR032C_folding -> YIR032C_misfolding  (cytoplasm)

15634. YIR032C Misfolding
   YIR032C_misfolding -> YIR032C_subunit  (cytoplasm)

15635. r_YIR032C_subunit_degradation
   253 H2O + 253 ATP + YIR032C_subunit -> 253 H+ + 253 phosphate + 17 L-glutamate + 5 L-methionine + 10 L-alanine + 9 L-glutamine + 253 ADP + 8 L-aspartate + 11 L-glycine + 6 L-arginine + 9 L-asparagine + 15 L-serine + 5 L-cysteine + 6 L-histidine + 12 L-isoleucine + 10 L-proline + 14 L-threonine + 2 L-tryptophan + 5 L-tyrosine + 16 L-leucine + 11 L-lysine + 7 L-phenylalanine + 18 L-valine  (cytoplasm)

15636. YIR034C folding into c
   YIR034C_peptide -> YIR034C_folding  (cytoplasm)

15637. YIR034C Misfolding
   YIR034C_folding -> YIR034C_misfolding  (cytoplasm)

15638. YIR034C Misfolding
   YIR034C_misfolding -> YIR034C_subunit  (cytoplasm)

15639. r_YIR034C_subunit_degradation
   484 H2O + 484 ATP + YIR034C_subunit -> 484 H+ + 484 phosphate + 18 L-glutamate + 5 L-methionine + 37 L-alanine + 9 L-glutamine + 484 ADP + 22 L-aspartate + 21 L-glycine + 22 L-arginine + 14 L-asparagine + 17 L-serine + 4 L-cysteine + 11 L-histidine + 25 L-isoleucine + 28 L-proline + 25 L-threonine + 5 L-tryptophan + 9 L-tyrosine + 35 L-leucine + 26 L-lysine + 17 L-phenylalanine + 24 L-valine  (cytoplasm)

15640. YIR036C folding into c
   YIR036C_peptide -> YIR036C_folding  (cytoplasm)

15641. YIR036C Misfolding
   YIR036C_folding -> YIR036C_misfolding  (cytoplasm)

15642. YIR036C Misfolding
   YIR036C_misfolding -> YIR036C_subunit  (cytoplasm)

15643. r_YIR036C_subunit_degradation
   341 H2O + 341 ATP + YIR036C_subunit -> 341 H+ + 341 phosphate + 16 L-glutamate + 7 L-methionine + 20 L-alanine + 13 L-glutamine + 341 ADP + 15 L-aspartate + 21 L-glycine + 13 L-arginine + 8 L-asparagine + 21 L-serine + 4 L-cysteine + 3 L-histidine + 16 L-isoleucine + 12 L-proline + 9 L-threonine + 2 L-tryptophan + 8 L-tyrosine + 27 L-leucine + 16 L-lysine + 8 L-phenylalanine + 25 L-valine  (cytoplasm)

15644. YIR037W_Post_translation_PSTA_sec_RAC_complex
   YIR037W_peptide -> YIR037W_translocate_1  (cytoplasm)

15645. YIR037W_Post_translation_PSTA_sec_Ssa1_Ydj1_Snl1_complex
   H2O + ATP + YIR037W_translocate_1 -> H+ + phosphate + ADP + YIR037W_translocate_2  (cytoplasm)

15646. YIR037W_Post_translation_PSTA_sec_SEC61SEC63C_complex
   YIR037W_translocate_2 -> YIR037W_translocate_3  (cytoplasm)

15647. YIR038C_Post_translation_PSTA_sec_RAC_complex
   YIR038C_peptide -> YIR038C_translocate_1  (cytoplasm)

15648. YIR038C_Post_translation_PSTA_sec_Ssa1_Ydj1_Snl1_complex
   H2O + ATP + YIR038C_translocate_1 -> H+ + phosphate + ADP + YIR038C_translocate_2  (cytoplasm)

15649. YIR038C_Post_translation_PSTA_sec_SEC61SEC63C_complex
   YIR038C_translocate_2 -> YIR038C_translocate_3  (cytoplasm)

15650. YJL005W folding into c
   YJL005W_peptide -> YJL005W_folding  (cytoplasm)

15651. YJL005W Misfolding
   YJL005W_folding -> YJL005W_misfolding  (cytoplasm)

15652. YJL005W Misfolding
   YJL005W_misfolding -> YJL005W_subunit  (cytoplasm)

15653. r_YJL005W_subunit_degradation
   2633 H2O + 2633 ATP + YJL005W_subunit -> 2633 H+ + 2633 phosphate + 118 L-glutamate + 52 L-methionine + 94 L-alanine + 63 L-glutamine + 2633 ADP + 125 L-aspartate + 82 L-glycine + 102 L-arginine + 155 L-asparagine + 241 L-serine + 20 L-cysteine + 55 L-histidine + 112 L-isoleucine + 87 L-proline + 133 L-threonine + 12 L-tryptophan + 55 L-tyrosine + 211 L-leucine + 135 L-lysine + 74 L-phenylalanine + 101 L-valine  (cytoplasm)

15654. YJL052W folding into c
   YJL052W_peptide -> YJL052W_folding  (cytoplasm)

15655. YJL052W Misfolding
   YJL052W_folding -> YJL052W_misfolding  (cytoplasm)

15656. YJL052W Misfolding
   YJL052W_misfolding -> YJL052W_subunit  (cytoplasm)

15657. r_YJL052W_subunit_degradation
   431 H2O + 431 ATP + YJL052W_subunit -> 431 H+ + 431 phosphate + 12 L-glutamate + 8 L-methionine + 35 L-alanine + 7 L-glutamine + 431 ADP + 25 L-aspartate + 26 L-glycine + 11 L-arginine + 10 L-asparagine + 23 L-serine + 2 L-cysteine + 8 L-histidine + 23 L-isoleucine + 13 L-proline + 23 L-threonine + 3 L-tryptophan + 12 L-tyrosine + 20 L-leucine + 28 L-lysine + 9 L-phenylalanine + 35 L-valine  (cytoplasm)

15658. YJL060W folding into c
   YJL060W_peptide -> YJL060W_folding  (cytoplasm)

15659. YJL060W Misfolding
   YJL060W_folding -> YJL060W_misfolding  (cytoplasm)

15660. YJL060W Misfolding
   YJL060W_misfolding -> YJL060W_subunit  (cytoplasm)

15661. r_YJL060W_subunit_degradation
   577 H2O + 577 ATP + YJL060W_subunit -> 577 H+ + 577 phosphate + 35 L-glutamate + 6 L-methionine + 34 L-alanine + 13 L-glutamine + 577 ADP + 16 L-aspartate + 23 L-glycine + 16 L-arginine + 29 L-asparagine + 26 L-serine + 6 L-cysteine + 6 L-histidine + 35 L-isoleucine + 24 L-proline + 29 L-threonine + 5 L-tryptophan + 19 L-tyrosine + 40 L-leucine + 32 L-lysine + 25 L-phenylalanine + 26 L-valine  (cytoplasm)

15662. YJL062W signal peptide recognition
   YJL062W_peptide -> YJL062W_translocate_1  (cytoplasm)

15663. YJL062W signal peptide recognition
   YJL062W_translocate_1 -> YJL062W_translocate_2  (cytoplasm)

15664. Biding of YJL062W-SRPC-SRC to the translocator SEC61C SRCPC and SRC dissociation
   2 H2O + 2 GTP + YJL062W_translocate_2 -> H+ + 2 phosphate + 2 GDP + YJL062W_translocate_3  (cytoplasm)

15665. Biding of YJL062W-SRPC-SRC to the translocator SEC61C alternative SRCPC and SRC dissociation
   2 H2O + 2 GTP + YJL062W_translocate_2 -> H+ + 2 phosphate + 2 GDP + YJL062W_translocate_3  (cytoplasm)

15666. YJL068C folding into c
   YJL068C_peptide -> YJL068C_folding  (cytoplasm)

15667. YJL068C Misfolding
   YJL068C_folding -> YJL068C_misfolding  (cytoplasm)

15668. YJL068C Misfolding
   YJL068C_misfolding -> YJL068C_subunit  (cytoplasm)

15669. r_YJL068C_subunit_degradation
   388 H2O + 388 ATP + YJL068C_subunit -> 388 H+ + 388 phosphate + 16 L-glutamate + 5 L-methionine + 20 L-alanine + 11 L-glutamine + 388 ADP + 19 L-aspartate + 24 L-glycine + 8 L-arginine + 15 L-asparagine + 19 L-serine + 5 L-cysteine + 13 L-histidine + 14 L-isoleucine + 16 L-proline + 11 L-threonine + 5 L-tryptophan + 19 L-tyrosine + 22 L-leucine + 22 L-lysine + 18 L-phenylalanine + 18 L-valine  (cytoplasm)

15670. YJL088W folding into c
   YJL088W_peptide -> YJL088W_folding  (cytoplasm)

15671. YJL088W Misfolding
   YJL088W_folding -> YJL088W_misfolding  (cytoplasm)

15672. YJL088W Misfolding
   YJL088W_misfolding -> YJL088W_subunit  (cytoplasm)

15673. r_YJL088W_subunit_degradation
   439 H2O + 439 ATP + YJL088W_subunit -> 439 H+ + 439 phosphate + 21 L-glutamate + 10 L-methionine + 25 L-alanine + 11 L-glutamine + 439 ADP + 22 L-aspartate + 14 L-glycine + 11 L-arginine + 23 L-asparagine + 29 L-serine + 7 L-cysteine + 9 L-histidine + 28 L-isoleucine + 8 L-proline + 19 L-threonine + L-tryptophan + 4 L-tyrosine + 26 L-leucine + 26 L-lysine + 24 L-phenylalanine + 21 L-valine  (cytoplasm)

15674. YJL091C_Post_translation_PSTB_sec_Sgt2_Get4_Get5_complex
   YJL091C_peptide -> YJL091C_translocate_1  (cytoplasm)

15675. YJL091C_Post_translation_PSTB_sec_Get3_complex
   H2O + ATP + YJL091C_translocate_1 -> H+ + phosphate + ADP + YJL091C_translocate_2  (cytoplasm)

15676. YJL097W signal peptide recognition
   YJL097W_peptide -> YJL097W_translocate_1  (cytoplasm)

15677. YJL097W signal peptide recognition
   YJL097W_translocate_1 -> YJL097W_translocate_2  (cytoplasm)

15678. Biding of YJL097W-SRPC-SRC to the translocator SEC61C SRCPC and SRC dissociation
   2 H2O + 2 GTP + YJL097W_translocate_2 -> H+ + 2 phosphate + 2 GDP + YJL097W_translocate_3  (cytoplasm)

15679. Biding of YJL097W-SRPC-SRC to the translocator SEC61C alternative SRCPC and SRC dissociation
   2 H2O + 2 GTP + YJL097W_translocate_2 -> H+ + 2 phosphate + 2 GDP + YJL097W_translocate_3  (cytoplasm)

15680. YJL100W_Post_translation_PSTA_sec_RAC_complex
   YJL100W_peptide -> YJL100W_translocate_1  (cytoplasm)

15681. YJL100W_Post_translation_PSTA_sec_Ssa1_Ydj1_Snl1_complex
   H2O + ATP + YJL100W_translocate_1 -> H+ + phosphate + ADP + YJL100W_translocate_2  (cytoplasm)

15682. YJL100W_Post_translation_PSTA_sec_SEC61SEC63C_complex
   YJL100W_translocate_2 -> YJL100W_translocate_3  (cytoplasm)

15683. YJL101C folding into c
   YJL101C_peptide -> YJL101C_folding  (cytoplasm)

15684. YJL101C Misfolding
   YJL101C_folding -> YJL101C_misfolding  (cytoplasm)

15685. YJL101C Misfolding
   YJL101C_misfolding -> YJL101C_subunit  (cytoplasm)

15686. r_YJL101C_subunit_degradation
   881 H2O + 881 ATP + YJL101C_subunit -> 881 H+ + 881 phosphate + 43 L-glutamate + 16 L-methionine + 41 L-alanine + 18 L-glutamine + 881 ADP + 53 L-aspartate + 29 L-glycine + 34 L-arginine + 41 L-asparagine + 48 L-serine + 9 L-cysteine + 19 L-histidine + 36 L-isoleucine + 36 L-proline + 30 L-threonine + 11 L-tryptophan + 30 L-tyrosine + 61 L-leucine + 49 L-lysine + 39 L-phenylalanine + 36 L-valine  (cytoplasm)

15687. YJL121C folding into c
   YJL121C_peptide -> YJL121C_folding  (cytoplasm)

15688. YJL121C Misfolding
   YJL121C_folding -> YJL121C_misfolding  (cytoplasm)

15689. YJL121C Misfolding
   YJL121C_misfolding -> YJL121C_subunit  (cytoplasm)

15690. r_YJL121C_subunit_degradation
   309 H2O + 309 ATP + YJL121C_subunit -> 309 H+ + 309 phosphate + 13 L-glutamate + 11 L-methionine + 23 L-alanine + 5 L-glutamine + 309 ADP + 18 L-aspartate + 16 L-glycine + 6 L-arginine + 7 L-asparagine + 11 L-serine + 5 L-cysteine + 9 L-histidine + 14 L-isoleucine + 16 L-proline + 12 L-threonine + 2 L-tryptophan + L-tyrosine + 18 L-leucine + 19 L-lysine + 13 L-phenylalanine + 20 L-valine  (cytoplasm)

15691. YJL126W folding into c
   YJL126W_peptide -> YJL126W_folding  (cytoplasm)

15692. YJL126W Misfolding
   YJL126W_folding -> YJL126W_misfolding  (cytoplasm)

15693. YJL126W Misfolding
   YJL126W_misfolding -> YJL126W_subunit  (cytoplasm)

15694. r_YJL126W_subunit_degradation
   399 H2O + 399 ATP + YJL126W_subunit -> 399 H+ + 399 phosphate + 19 L-glutamate + 8 L-methionine + 18 L-alanine + 16 L-glutamine + 399 ADP + 22 L-aspartate + 15 L-glycine + 17 L-arginine + 9 L-asparagine + 28 L-serine + 4 L-cysteine + 10 L-histidine + 21 L-isoleucine + 18 L-proline + 7 L-threonine + 5 L-tryptophan + 6 L-tyrosine + 37 L-leucine + 21 L-lysine + 8 L-phenylalanine + 19 L-valine  (cytoplasm)

15695. YJL129C signal peptide recognition
   YJL129C_peptide -> YJL129C_translocate_1  (cytoplasm)

15696. YJL129C signal peptide recognition
   YJL129C_translocate_1 -> YJL129C_translocate_2  (cytoplasm)

15697. Biding of YJL129C-SRPC-SRC to the translocator SEC61C SRCPC and SRC dissociation
   2 H2O + 2 GTP + YJL129C_translocate_2 -> H+ + 2 phosphate + 2 GDP + YJL129C_translocate_3  (cytoplasm)

15698. Biding of YJL129C-SRPC-SRC to the translocator SEC61C alternative SRCPC and SRC dissociation
   2 H2O + 2 GTP + YJL129C_translocate_2 -> H+ + 2 phosphate + 2 GDP + YJL129C_translocate_3  (cytoplasm)

15699. YJL129C_ERNG_NG_OSTC_complex ER N-glycosylation
   15 Glucose(3)Mannose(9)GlucoseNAc(2)-PP-dolichol + YJL129C -> 15 dolichyl phosphate + YJL129C_G3M9  (endoplasmic reticulum)

15700. YJL129C_ERNG_FLI_NG_Cwh41p_complex ER Glycan trimming I
   15 H2O + YJL129C_G3M9 -> 15 D-glucose + YJL129C_G2M9  (endoplasmic reticulum)

15701. YJL129C_ERNG_FLII_NG_Rot2p_complex ER Glycan trimming II
   15 H2O + YJL129C_G2M9 -> 15 D-glucose + YJL129C_G1M9  (endoplasmic reticulum)

15702. YJL129C_ERNG_FLIII_NG_Rot2p_complex ER Glycan trimming III
   15 H2O + YJL129C_G1M9 -> 15 D-glucose + YJL129C_M9  (endoplasmic reticulum)

15703. YJL129C_ERNG_FLIV_NG_Mns1p_complex ER demanosylation I
   15 H2O + YJL129C_M9 -> 15 D-mannose + YJL129C_M8  (endoplasmic reticulum)

15704. YJL129C_M8_COPII_TransM_ERGL1B_sec_Sec12p_Sar1p_Sec23p_Sec24p_Bet1p_Bos1p_complex Pre budding complex forming for soluble proteins
   H2O + GTP + YJL129C_M8 -> H+ + phosphate + GDP + YJL129C_M8_COP_coated  (endoplasmic reticulum)

15705. YJL129C M9 ERAD misfold sec Kar2p complex
   31 H2O + 31 ATP + YJL129C_M9 -> 31 H+ + 31 phosphate + 31 ADP + YJL129C_M9_misf  (endoplasmic reticulum)

15706. YJL129C M9 ERAD2B
   YJL129C_M9_misf -> YJL129C_M9_misf_G1  (endoplasmic reticulum)

15707. YJL129C_M9_ER demanosylation_s_ERAD3A_sec_Mns1p_complex
   15 H2O + YJL129C_M9_misf_G1 -> 15 D-mannose + YJL129C_M9_misf_G2  (endoplasmic reticulum)

15708. YJL129C_M9_ERNG_FL_NG_Htm1p_Pdi1P complex ER demanosylation
   15 H2O + YJL129C_M9_misf_G2 -> 15 D-mannose + YJL129C_M9_misf_G3  (endoplasmic reticulum)

15709. YJL129C M9 GPImisfoldII
   YJL129C_M9_misf_G3 -> YJL129C_M9_misf_G4  (endoplasmic reticulum)

15710. YJL129C_M9_Survaliancecplx formation of misfoled protein_Yos9p_Hrd3p_Hrd1p_Usa1p_Der1p
   YJL129C_M9_misf_G4 -> YJL129C_M9_misf_G5  (endoplasmic reticulum)

15711. YJL129C M9 cycle accumulation
   YJL129C_M9_misf -> YJL129C_M9_misf2  (endoplasmic reticulum)

15712. YJL129C M9 cycle accumulation sec acc kar2p complex
   310 H2O + 310 ATP + YJL129C_M9_misf2 -> 310 H+ + 310 phosphate + 310 ADP + YJL129C_M9_misfolding_acc  (endoplasmic reticulum)

15713. YJL130C folding into c
   YJL130C_peptide -> YJL130C_folding  (cytoplasm)

15714. YJL130C Misfolding
   YJL130C_folding -> YJL130C_misfolding  (cytoplasm)

15715. YJL130C Misfolding
   YJL130C_misfolding -> YJL130C_subunit  (cytoplasm)

15716. r_YJL130C_subunit_degradation
   2878 H2O + 2878 ATP + YJL130C_subunit -> 2878 H+ + 2878 phosphate + 150 L-glutamate + 48 L-methionine + 175 L-alanine + 60 L-glutamine + 2878 ADP + 126 L-aspartate + 132 L-glycine + 103 L-arginine + 109 L-asparagine + 168 L-serine + 23 L-cysteine + 44 L-histidine + 145 L-isoleucine + 104 L-proline + 128 L-threonine + 14 L-tryptophan + 80 L-tyrosine + 204 L-leucine + 127 L-lysine + 84 L-phenylalanine + 191 L-valine  (cytoplasm)

15717. YJL134W_Post_translation_PSTA_sec_RAC_complex
   YJL134W_peptide -> YJL134W_translocate_1  (cytoplasm)

15718. YJL134W_Post_translation_PSTA_sec_Ssa1_Ydj1_Snl1_complex
   H2O + ATP + YJL134W_translocate_1 -> H+ + phosphate + ADP + YJL134W_translocate_2  (cytoplasm)

15719. YJL134W_Post_translation_PSTA_sec_SEC61SEC63C_complex
   YJL134W_translocate_2 -> YJL134W_translocate_3  (cytoplasm)

15720. YJL137C_Post_translation_PSTA_sec_RAC_complex
   YJL137C_peptide -> YJL137C_translocate_1  (cytoplasm)

15721. YJL137C_Post_translation_PSTA_sec_Ssa1_Ydj1_Snl1_complex
   H2O + ATP + YJL137C_translocate_1 -> H+ + phosphate + ADP + YJL137C_translocate_2  (cytoplasm)

15722. YJL137C_Post_translation_PSTA_sec_SEC61SEC63C_complex
   YJL137C_translocate_2 -> YJL137C_translocate_3  (cytoplasm)

15723. YJL139C signal peptide recognition
   YJL139C_peptide -> YJL139C_translocate_1  (cytoplasm)

15724. YJL139C signal peptide recognition
   YJL139C_translocate_1 -> YJL139C_translocate_2  (cytoplasm)

15725. Biding of YJL139C-SRPC-SRC to the translocator SEC61C SRCPC and SRC dissociation
   2 H2O + 2 GTP + YJL139C_translocate_2 -> H+ + 2 phosphate + 2 GDP + YJL139C_translocate_3  (cytoplasm)

15726. Biding of YJL139C-SRPC-SRC to the translocator SEC61C alternative SRCPC and SRC dissociation
   2 H2O + 2 GTP + YJL139C_translocate_2 -> H+ + 2 phosphate + 2 GDP + YJL139C_translocate_3  (cytoplasm)

15727. YJL139C_ERNG_NG_OSTC_complex ER N-glycosylation
   5 Glucose(3)Mannose(9)GlucoseNAc(2)-PP-dolichol + YJL139C -> 5 dolichyl phosphate + YJL139C_G3M9  (endoplasmic reticulum)

15728. YJL139C_ERNG_FLI_NG_Cwh41p_complex ER Glycan trimming I
   5 H2O + YJL139C_G3M9 -> 5 D-glucose + YJL139C_G2M9  (endoplasmic reticulum)

15729. YJL139C_ERNG_FLII_NG_Rot2p_complex ER Glycan trimming II
   5 H2O + YJL139C_G2M9 -> 5 D-glucose + YJL139C_G1M9  (endoplasmic reticulum)

15730. YJL139C_ERNG_FLIII_NG_Rot2p_complex ER Glycan trimming III
   5 H2O + YJL139C_G1M9 -> 5 D-glucose + YJL139C_M9  (endoplasmic reticulum)

15731. YJL139C_ERNG_FLIV_NG_Mns1p_complex ER demanosylation I
   5 H2O + YJL139C_M9 -> 5 D-mannose + YJL139C_M8  (endoplasmic reticulum)

15732. YJL139C_M8_COPII_TransM_ERGL1B_sec_Sec12p_Sar1p_Sec23p_Sec24p_Bet1p_Bos1p_complex Pre budding complex forming for soluble proteins
   H2O + GTP + YJL139C_M8 -> H+ + phosphate + GDP + YJL139C_M8_COP_coated  (endoplasmic reticulum)

15733. YJL139C M9 ERAD misfold sec Kar2p complex
   11 H2O + 11 ATP + YJL139C_M9 -> 11 H+ + 11 phosphate + 11 ADP + YJL139C_M9_misf  (endoplasmic reticulum)

15734. YJL139C M9 ERAD2B
   YJL139C_M9_misf -> YJL139C_M9_misf_G1  (endoplasmic reticulum)

15735. YJL139C_M9_ER demanosylation_s_ERAD3A_sec_Mns1p_complex
   5 H2O + YJL139C_M9_misf_G1 -> 5 D-mannose + YJL139C_M9_misf_G2  (endoplasmic reticulum)

15736. YJL139C_M9_ERNG_FL_NG_Htm1p_Pdi1P complex ER demanosylation
   5 H2O + YJL139C_M9_misf_G2 -> 5 D-mannose + YJL139C_M9_misf_G3  (endoplasmic reticulum)

15737. YJL139C M9 GPImisfoldII
   YJL139C_M9_misf_G3 -> YJL139C_M9_misf_G4  (endoplasmic reticulum)

15738. YJL139C_M9_Survaliancecplx formation of misfoled protein_Yos9p_Hrd3p_Hrd1p_Usa1p_Der1p
   YJL139C_M9_misf_G4 -> YJL139C_M9_misf_G5  (endoplasmic reticulum)

15739. YJL139C M9 cycle accumulation
   YJL139C_M9_misf -> YJL139C_M9_misf2  (endoplasmic reticulum)

15740. YJL139C M9 cycle accumulation sec acc kar2p complex
   110 H2O + 110 ATP + YJL139C_M9_misf2 -> 110 H+ + 110 phosphate + 110 ADP + YJL139C_M9_misfolding_acc  (endoplasmic reticulum)

15741. YJL153C folding into c
   YJL153C_peptide -> YJL153C_folding  (cytoplasm)

15742. YJL153C Misfolding
   YJL153C_folding -> YJL153C_misfolding  (cytoplasm)

15743. YJL153C Misfolding
   YJL153C_misfolding -> YJL153C_subunit  (cytoplasm)

15744. r_YJL153C_subunit_degradation
   692 H2O + 692 ATP + YJL153C_subunit -> 692 H+ + 692 phosphate + 32 L-glutamate + 12 L-methionine + 31 L-alanine + 19 L-glutamine + 692 ADP + 34 L-aspartate + 31 L-glycine + 17 L-arginine + 39 L-asparagine + 35 L-serine + 6 L-cysteine + 9 L-histidine + 32 L-isoleucine + 25 L-proline + 29 L-threonine + 4 L-tryptophan + 21 L-tyrosine + 56 L-leucine + 40 L-lysine + 20 L-phenylalanine + 42 L-valine  (cytoplasm)

15745. YJL155C folding into c
   YJL155C_peptide -> YJL155C_folding  (cytoplasm)

15746. YJL155C Misfolding
   YJL155C_folding -> YJL155C_misfolding  (cytoplasm)

15747. YJL155C Misfolding
   YJL155C_misfolding -> YJL155C_subunit  (cytoplasm)

15748. r_YJL155C_subunit_degradation
   587 H2O + 587 ATP + YJL155C_subunit -> 587 H+ + 587 phosphate + 40 L-glutamate + 11 L-methionine + 22 L-alanine + 16 L-glutamine + 587 ADP + 26 L-aspartate + 19 L-glycine + 25 L-arginine + 28 L-asparagine + 31 L-serine + 5 L-cysteine + 6 L-histidine + 36 L-isoleucine + 18 L-proline + 21 L-threonine + 7 L-tryptophan + 23 L-tyrosine + 34 L-leucine + 39 L-lysine + 18 L-phenylalanine + 28 L-valine  (cytoplasm)

15749. YJL167W folding into c
   YJL167W_peptide -> YJL167W_folding  (cytoplasm)

15750. YJL167W Misfolding
   YJL167W_folding -> YJL167W_misfolding  (cytoplasm)

15751. YJL167W Misfolding
   YJL167W_misfolding -> YJL167W_subunit  (cytoplasm)

15752. r_YJL167W_subunit_degradation
   457 H2O + 457 ATP + YJL167W_subunit -> 457 H+ + 457 phosphate + 31 L-glutamate + 8 L-methionine + 28 L-alanine + 14 L-glutamine + 457 ADP + 24 L-aspartate + 16 L-glycine + 11 L-arginine + 13 L-asparagine + 18 L-serine + 6 L-cysteine + 5 L-histidine + 23 L-isoleucine + 9 L-proline + 15 L-threonine + 4 L-tryptophan + 20 L-tyrosine + 37 L-leucine + 35 L-lysine + 16 L-phenylalanine + 20 L-valine  (cytoplasm)

15753. YJL196C_Post_translation_PSTA_sec_RAC_complex
   YJL196C_peptide -> YJL196C_translocate_1  (cytoplasm)

15754. YJL196C_Post_translation_PSTA_sec_Ssa1_Ydj1_Snl1_complex
   H2O + ATP + YJL196C_translocate_1 -> H+ + phosphate + ADP + YJL196C_translocate_2  (cytoplasm)

15755. YJL196C_Post_translation_PSTA_sec_SEC61SEC63C_complex
   YJL196C_translocate_2 -> YJL196C_translocate_3  (cytoplasm)

15756. YJL198W_Post_translation_PSTA_sec_RAC_complex
   YJL198W_peptide -> YJL198W_translocate_1  (cytoplasm)

15757. YJL198W_Post_translation_PSTA_sec_Ssa1_Ydj1_Snl1_complex
   H2O + ATP + YJL198W_translocate_1 -> H+ + phosphate + ADP + YJL198W_translocate_2  (cytoplasm)

15758. YJL198W_Post_translation_PSTA_sec_SEC61SEC63C_complex
   YJL198W_translocate_2 -> YJL198W_translocate_3  (cytoplasm)

15759. YJL212C_Post_translation_PSTA_sec_RAC_complex
   YJL212C_peptide -> YJL212C_translocate_1  (cytoplasm)

15760. YJL212C_Post_translation_PSTA_sec_Ssa1_Ydj1_Snl1_complex
   H2O + ATP + YJL212C_translocate_1 -> H+ + phosphate + ADP + YJL212C_translocate_2  (cytoplasm)

15761. YJL212C_Post_translation_PSTA_sec_SEC61SEC63C_complex
   YJL212C_translocate_2 -> YJL212C_translocate_3  (cytoplasm)

15762. YJL212C_ERNG_NG_OSTC_complex ER N-glycosylation
   2 Glucose(3)Mannose(9)GlucoseNAc(2)-PP-dolichol + YJL212C -> 2 dolichyl phosphate + YJL212C_G3M9  (endoplasmic reticulum)

15763. YJL212C_ERNG_FLI_NG_Cwh41p_complex ER Glycan trimming I
   2 H2O + YJL212C_G3M9 -> 2 D-glucose + YJL212C_G2M9  (endoplasmic reticulum)

15764. YJL212C_ERNG_FLII_NG_Rot2p_complex ER Glycan trimming II
   2 H2O + YJL212C_G2M9 -> 2 D-glucose + YJL212C_G1M9  (endoplasmic reticulum)

15765. YJL212C_ERNG_FLIII_NG_Rot2p_complex ER Glycan trimming III
   2 H2O + YJL212C_G1M9 -> 2 D-glucose + YJL212C_M9  (endoplasmic reticulum)

15766. YJL212C_ERNG_FLIV_NG_Mns1p_complex ER demanosylation I
   2 H2O + YJL212C_M9 -> 2 D-mannose + YJL212C_M8  (endoplasmic reticulum)

15767. YJL212C_M8_COPII_TransM_ERGL1B_sec_Sec12p_Sar1p_Sec23p_Sec24p_Bet1p_Bos1p_complex Pre budding complex forming for soluble proteins
   H2O + GTP + YJL212C_M8 -> H+ + phosphate + GDP + YJL212C_M8_COP_coated  (endoplasmic reticulum)

15768. YJL212C M9 ERAD misfold sec Kar2p complex
   20 H2O + 20 ATP + YJL212C_M9 -> 20 H+ + 20 phosphate + 20 ADP + YJL212C_M9_misf  (endoplasmic reticulum)

15769. YJL212C M9 ERAD2B
   YJL212C_M9_misf -> YJL212C_M9_misf_G1  (endoplasmic reticulum)

15770. YJL212C_M9_ER demanosylation_s_ERAD3A_sec_Mns1p_complex
   2 H2O + YJL212C_M9_misf_G1 -> 2 D-mannose + YJL212C_M9_misf_G2  (endoplasmic reticulum)

15771. YJL212C_M9_ERNG_FL_NG_Htm1p_Pdi1P complex ER demanosylation
   2 H2O + YJL212C_M9_misf_G2 -> 2 D-mannose + YJL212C_M9_misf_G3  (endoplasmic reticulum)

15772. YJL212C M9 GPImisfoldII
   YJL212C_M9_misf_G3 -> YJL212C_M9_misf_G4  (endoplasmic reticulum)

15773. YJL212C_M9_Survaliancecplx formation of misfoled protein_Yos9p_Hrd3p_Hrd1p_Usa1p_Der1p
   YJL212C_M9_misf_G4 -> YJL212C_M9_misf_G5  (endoplasmic reticulum)

15774. YJL212C M9 cycle accumulation
   YJL212C_M9_misf -> YJL212C_M9_misf2  (endoplasmic reticulum)

15775. YJL212C M9 cycle accumulation sec acc kar2p complex
   200 H2O + 200 ATP + YJL212C_M9_misf2 -> 200 H+ + 200 phosphate + 200 ADP + YJL212C_M9_misfolding_acc  (endoplasmic reticulum)

15776. YJL214W_Post_translation_PSTA_sec_RAC_complex
   YJL214W_peptide -> YJL214W_translocate_1  (cytoplasm)

15777. YJL214W_Post_translation_PSTA_sec_Ssa1_Ydj1_Snl1_complex
   H2O + ATP + YJL214W_translocate_1 -> H+ + phosphate + ADP + YJL214W_translocate_2  (cytoplasm)

15778. YJL214W_Post_translation_PSTA_sec_SEC61SEC63C_complex
   YJL214W_translocate_2 -> YJL214W_translocate_3  (cytoplasm)

15779. YJL214W_ERNG_NG_OSTC_complex ER N-glycosylation
   3 Glucose(3)Mannose(9)GlucoseNAc(2)-PP-dolichol + YJL214W -> 3 dolichyl phosphate + YJL214W_G3M9  (endoplasmic reticulum)

15780. YJL214W_ERNG_FLI_NG_Cwh41p_complex ER Glycan trimming I
   3 H2O + YJL214W_G3M9 -> 3 D-glucose + YJL214W_G2M9  (endoplasmic reticulum)

15781. YJL214W_ERNG_FLII_NG_Rot2p_complex ER Glycan trimming II
   3 H2O + YJL214W_G2M9 -> 3 D-glucose + YJL214W_G1M9  (endoplasmic reticulum)

15782. YJL214W_ERNG_FLIII_NG_Rot2p_complex ER Glycan trimming III
   3 H2O + YJL214W_G1M9 -> 3 D-glucose + YJL214W_M9  (endoplasmic reticulum)

15783. YJL214W_ERNG_FLIV_NG_Mns1p_complex ER demanosylation I
   3 H2O + YJL214W_M9 -> 3 D-mannose + YJL214W_M8  (endoplasmic reticulum)

15784. YJL214W_M8_COPII_TransM_ERGL1B_sec_Sec12p_Sar1p_Sec23p_Sec24p_Bet1p_Bos1p_complex Pre budding complex forming for soluble proteins
   H2O + GTP + YJL214W_M8 -> H+ + phosphate + GDP + YJL214W_M8_COP_coated  (endoplasmic reticulum)

15785. YJL214W M9 ERAD misfold sec Kar2p complex
   14 H2O + 14 ATP + YJL214W_M9 -> 14 H+ + 14 phosphate + 14 ADP + YJL214W_M9_misf  (endoplasmic reticulum)

15786. YJL214W M9 ERAD2B
   YJL214W_M9_misf -> YJL214W_M9_misf_G1  (endoplasmic reticulum)

15787. YJL214W_M9_ER demanosylation_s_ERAD3A_sec_Mns1p_complex
   3 H2O + YJL214W_M9_misf_G1 -> 3 D-mannose + YJL214W_M9_misf_G2  (endoplasmic reticulum)

15788. YJL214W_M9_ERNG_FL_NG_Htm1p_Pdi1P complex ER demanosylation
   3 H2O + YJL214W_M9_misf_G2 -> 3 D-mannose + YJL214W_M9_misf_G3  (endoplasmic reticulum)

15789. YJL214W M9 GPImisfoldII
   YJL214W_M9_misf_G3 -> YJL214W_M9_misf_G4  (endoplasmic reticulum)

15790. YJL214W_M9_Survaliancecplx formation of misfoled protein_Yos9p_Hrd3p_Hrd1p_Usa1p_Der1p
   YJL214W_M9_misf_G4 -> YJL214W_M9_misf_G5  (endoplasmic reticulum)

15791. YJL214W M9 cycle accumulation
   YJL214W_M9_misf -> YJL214W_M9_misf2  (endoplasmic reticulum)

15792. YJL214W M9 cycle accumulation sec acc kar2p complex
   140 H2O + 140 ATP + YJL214W_M9_misf2 -> 140 H+ + 140 phosphate + 140 ADP + YJL214W_M9_misfolding_acc  (endoplasmic reticulum)

15793. YJL216C folding into c
   YJL216C_peptide -> YJL216C_folding  (cytoplasm)

15794. YJL216C Misfolding
   YJL216C_folding -> YJL216C_misfolding  (cytoplasm)

15795. YJL216C Misfolding
   YJL216C_misfolding -> YJL216C_subunit  (cytoplasm)

15796. r_YJL216C_subunit_degradation
   755 H2O + 755 ATP + YJL216C_subunit -> 755 H+ + 755 phosphate + 46 L-glutamate + 17 L-methionine + 28 L-alanine + 13 L-glutamine + 755 ADP + 43 L-aspartate + 39 L-glycine + 23 L-arginine + 35 L-asparagine + 39 L-serine + 7 L-cysteine + 14 L-histidine + 33 L-isoleucine + 29 L-proline + 25 L-threonine + 18 L-tryptophan + 25 L-tyrosine + 31 L-leucine + 47 L-lysine + 43 L-phenylalanine + 27 L-valine  (cytoplasm)

15797. YJL219W_Post_translation_PSTA_sec_RAC_complex
   YJL219W_peptide -> YJL219W_translocate_1  (cytoplasm)

15798. YJL219W_Post_translation_PSTA_sec_Ssa1_Ydj1_Snl1_complex
   H2O + ATP + YJL219W_translocate_1 -> H+ + phosphate + ADP + YJL219W_translocate_2  (cytoplasm)

15799. YJL219W_Post_translation_PSTA_sec_SEC61SEC63C_complex
   YJL219W_translocate_2 -> YJL219W_translocate_3  (cytoplasm)

15800. YJL219W_ERNG_NG_OSTC_complex ER N-glycosylation
   2 Glucose(3)Mannose(9)GlucoseNAc(2)-PP-dolichol + YJL219W -> 2 dolichyl phosphate + YJL219W_G3M9  (endoplasmic reticulum)

15801. YJL219W_ERNG_FLI_NG_Cwh41p_complex ER Glycan trimming I
   2 H2O + YJL219W_G3M9 -> 2 D-glucose + YJL219W_G2M9  (endoplasmic reticulum)

15802. YJL219W_ERNG_FLII_NG_Rot2p_complex ER Glycan trimming II
   2 H2O + YJL219W_G2M9 -> 2 D-glucose + YJL219W_G1M9  (endoplasmic reticulum)

15803. YJL219W_ERNG_FLIII_NG_Rot2p_complex ER Glycan trimming III
   2 H2O + YJL219W_G1M9 -> 2 D-glucose + YJL219W_M9  (endoplasmic reticulum)

15804. YJL219W_ERNG_FLIV_NG_Mns1p_complex ER demanosylation I
   2 H2O + YJL219W_M9 -> 2 D-mannose + YJL219W_M8  (endoplasmic reticulum)

15805. YJL219W_M8_COPII_TransM_ERGL1B_sec_Sec12p_Sar1p_Sec23p_Sec24p_Bet1p_Bos1p_complex Pre budding complex forming for soluble proteins
   H2O + GTP + YJL219W_M8 -> H+ + phosphate + GDP + YJL219W_M8_COP_coated  (endoplasmic reticulum)

15806. YJL219W M9 ERAD misfold sec Kar2p complex
   14 H2O + 14 ATP + YJL219W_M9 -> 14 H+ + 14 phosphate + 14 ADP + YJL219W_M9_misf  (endoplasmic reticulum)

15807. YJL219W M9 ERAD2B
   YJL219W_M9_misf -> YJL219W_M9_misf_G1  (endoplasmic reticulum)

15808. YJL219W_M9_ER demanosylation_s_ERAD3A_sec_Mns1p_complex
   2 H2O + YJL219W_M9_misf_G1 -> 2 D-mannose + YJL219W_M9_misf_G2  (endoplasmic reticulum)

15809. YJL219W_M9_ERNG_FL_NG_Htm1p_Pdi1P complex ER demanosylation
   2 H2O + YJL219W_M9_misf_G2 -> 2 D-mannose + YJL219W_M9_misf_G3  (endoplasmic reticulum)

15810. YJL219W M9 GPImisfoldII
   YJL219W_M9_misf_G3 -> YJL219W_M9_misf_G4  (endoplasmic reticulum)

15811. YJL219W_M9_Survaliancecplx formation of misfoled protein_Yos9p_Hrd3p_Hrd1p_Usa1p_Der1p
   YJL219W_M9_misf_G4 -> YJL219W_M9_misf_G5  (endoplasmic reticulum)

15812. YJL219W M9 cycle accumulation
   YJL219W_M9_misf -> YJL219W_M9_misf2  (endoplasmic reticulum)

15813. YJL219W M9 cycle accumulation sec acc kar2p complex
   140 H2O + 140 ATP + YJL219W_M9_misf2 -> 140 H+ + 140 phosphate + 140 ADP + YJL219W_M9_misfolding_acc  (endoplasmic reticulum)

15814. YJL221C folding into c
   YJL221C_peptide -> YJL221C_folding  (cytoplasm)

15815. YJL221C Misfolding
   YJL221C_folding -> YJL221C_misfolding  (cytoplasm)

15816. YJL221C Misfolding
   YJL221C_misfolding -> YJL221C_subunit  (cytoplasm)

15817. r_YJL221C_subunit_degradation
   765 H2O + 765 ATP + YJL221C_subunit -> 765 H+ + 765 phosphate + 50 L-glutamate + 11 L-methionine + 29 L-alanine + 11 L-glutamine + 765 ADP + 42 L-aspartate + 33 L-glycine + 30 L-arginine + 36 L-asparagine + 50 L-serine + 5 L-cysteine + 14 L-histidine + 34 L-isoleucine + 30 L-proline + 29 L-threonine + 20 L-tryptophan + 27 L-tyrosine + 38 L-leucine + 44 L-lysine + 36 L-phenylalanine + 21 L-valine  (cytoplasm)

15818. YJR001W_Post_translation_PSTA_sec_RAC_complex
   YJR001W_peptide -> YJR001W_translocate_1  (cytoplasm)

15819. YJR001W_Post_translation_PSTA_sec_Ssa1_Ydj1_Snl1_complex
   H2O + ATP + YJR001W_translocate_1 -> H+ + phosphate + ADP + YJR001W_translocate_2  (cytoplasm)

15820. YJR001W_Post_translation_PSTA_sec_SEC61SEC63C_complex
   YJR001W_translocate_2 -> YJR001W_translocate_3  (cytoplasm)

15821. YJR009C folding into c
   YJR009C_peptide -> YJR009C_folding  (cytoplasm)

15822. YJR009C Misfolding
   YJR009C_folding -> YJR009C_misfolding  (cytoplasm)

15823. YJR009C Misfolding
   YJR009C_misfolding -> YJR009C_subunit  (cytoplasm)

15824. r_YJR009C_subunit_degradation
   431 H2O + 431 ATP + YJR009C_subunit -> 431 H+ + 431 phosphate + 15 L-glutamate + 9 L-methionine + 33 L-alanine + 6 L-glutamine + 431 ADP + 24 L-aspartate + 25 L-glycine + 11 L-arginine + 14 L-asparagine + 25 L-serine + 2 L-cysteine + 8 L-histidine + 20 L-isoleucine + 11 L-proline + 23 L-threonine + 3 L-tryptophan + 10 L-tyrosine + 21 L-leucine + 26 L-lysine + 11 L-phenylalanine + 36 L-valine  (cytoplasm)

15825. YJR010W folding into c
   YJR010W_peptide -> YJR010W_folding  (cytoplasm)

15826. YJR010W Misfolding
   YJR010W_folding -> YJR010W_misfolding  (cytoplasm)

15827. YJR010W Misfolding
   YJR010W_misfolding -> YJR010W_subunit  (cytoplasm)

15828. r_YJR010W_subunit_degradation
   664 H2O + 664 ATP + YJR010W_subunit -> 664 H+ + 664 phosphate + 32 L-glutamate + 6 L-methionine + 31 L-alanine + 23 L-glutamine + 664 ADP + 36 L-aspartate + 34 L-glycine + 32 L-arginine + 21 L-asparagine + 32 L-serine + L-cysteine + 14 L-histidine + 39 L-isoleucine + 30 L-proline + 24 L-threonine + 6 L-tryptophan + 19 L-tyrosine + 52 L-leucine + 22 L-lysine + 22 L-phenylalanine + 36 L-valine  (cytoplasm)

15829. YJR013W signal peptide recognition
   YJR013W_peptide -> YJR013W_translocate_1  (cytoplasm)

15830. YJR013W signal peptide recognition
   YJR013W_translocate_1 -> YJR013W_translocate_2  (cytoplasm)

15831. Biding of YJR013W-SRPC-SRC to the translocator SEC61C SRCPC and SRC dissociation
   2 H2O + 2 GTP + YJR013W_translocate_2 -> H+ + 2 phosphate + 2 GDP + YJR013W_translocate_3  (cytoplasm)

15832. Biding of YJR013W-SRPC-SRC to the translocator SEC61C alternative SRCPC and SRC dissociation
   2 H2O + 2 GTP + YJR013W_translocate_2 -> H+ + 2 phosphate + 2 GDP + YJR013W_translocate_3  (cytoplasm)

15833. YJR024C folding into c
   YJR024C_peptide -> YJR024C_folding  (cytoplasm)

15834. YJR024C Misfolding
   YJR024C_folding -> YJR024C_misfolding  (cytoplasm)

15835. YJR024C Misfolding
   YJR024C_misfolding -> YJR024C_subunit  (cytoplasm)

15836. r_YJR024C_subunit_degradation
   317 H2O + 317 ATP + YJR024C_subunit -> 317 H+ + 317 phosphate + 12 L-glutamate + 10 L-methionine + 17 L-alanine + 8 L-glutamine + 317 ADP + 17 L-aspartate + 13 L-glycine + 4 L-arginine + 10 L-asparagine + 12 L-serine + 9 L-cysteine + 9 L-histidine + 24 L-isoleucine + 17 L-proline + 12 L-threonine + 2 L-tryptophan + 9 L-tyrosine + 19 L-leucine + 21 L-lysine + 11 L-phenylalanine + 9 L-valine  (cytoplasm)

15837. YJR025C folding into c
   YJR025C_peptide -> YJR025C_folding  (cytoplasm)

15838. YJR025C Misfolding
   YJR025C_folding -> YJR025C_misfolding  (cytoplasm)

15839. YJR025C Misfolding
   YJR025C_misfolding -> YJR025C_subunit  (cytoplasm)

15840. r_YJR025C_subunit_degradation
   230 H2O + 230 ATP + YJR025C_subunit -> 230 H+ + 230 phosphate + 14 L-glutamate + 5 L-methionine + 4 L-alanine + 6 L-glutamine + 230 ADP + 11 L-aspartate + 13 L-glycine + 7 L-arginine + 13 L-asparagine + 6 L-serine + 5 L-cysteine + 6 L-histidine + 11 L-isoleucine + 12 L-proline + 10 L-threonine + 3 L-tryptophan + 6 L-tyrosine + 13 L-leucine + 12 L-lysine + 7 L-phenylalanine + 14 L-valine  (cytoplasm)

15841. YJR040W_Post_translation_PSTA_sec_RAC_complex
   YJR040W_peptide -> YJR040W_translocate_1  (cytoplasm)

15842. YJR040W_Post_translation_PSTA_sec_Ssa1_Ydj1_Snl1_complex
   H2O + ATP + YJR040W_translocate_1 -> H+ + phosphate + ADP + YJR040W_translocate_2  (cytoplasm)

15843. YJR040W_Post_translation_PSTA_sec_SEC61SEC63C_complex
   YJR040W_translocate_2 -> YJR040W_translocate_3  (cytoplasm)

15844. YJR049C folding into c
   YJR049C_peptide -> YJR049C_folding  (cytoplasm)

15845. YJR049C Misfolding
   YJR049C_folding -> YJR049C_misfolding  (cytoplasm)

15846. YJR049C Misfolding
   YJR049C_misfolding -> YJR049C_subunit  (cytoplasm)

15847. r_YJR049C_subunit_degradation
   689 H2O + 689 ATP + YJR049C_subunit -> 689 H+ + 689 phosphate + 36 L-glutamate + 14 L-methionine + 30 L-alanine + 13 L-glutamine + 689 ADP + 32 L-aspartate + 26 L-glycine + 29 L-arginine + 40 L-asparagine + 54 L-serine + 9 L-cysteine + 14 L-histidine + 28 L-isoleucine + 22 L-proline + 28 L-threonine + 5 L-tryptophan + 11 L-tyrosine + 44 L-leucine + 37 L-lysine + 22 L-phenylalanine + 37 L-valine  (cytoplasm)

15848. YJR069C folding into c
   YJR069C_peptide -> YJR069C_folding  (cytoplasm)

15849. YJR069C Misfolding
   YJR069C_folding -> YJR069C_misfolding  (cytoplasm)

15850. YJR069C Misfolding
   YJR069C_misfolding -> YJR069C_subunit  (cytoplasm)